A KEGG organism pathway
Organism: Burkholderia pseudomallei K96243 (Prokaryotes > Bacteria > Betaproteobacteria > Burkholderia)
Projected from a reference pathway through KEGG orthologs, so not all of it need apply to this organism.

Reaction sequence 1
1) Pyruvate => (S)-2-Acetolactate. (S)-2-Acetolactate + CO2 <=> 2 Pyruvate (R00226, EC 2.2.1.6). Catalysed by acetolactate synthase I/II/III large subunit: ilvI (BPSL1196), ilvG (BPSL3366), BPSS0414, BPSS0902, BPSS1879; acetolactate synthase I/III small subunit: ilvH (BPSL1197).
2) (S)-2-Acetolactate <=> 3-Hydroxy-3-methyl-2-oxobutanoic acid (R05071, EC 1.1.1.86). Catalysed by ketol-acid reductoisomerase: ilvC (BPSL1198), BPSS0305.
3) 3-Hydroxy-3-methyl-2-oxobutanoic acid => (R)-2,3-Dihydroxy-3-methylbutanoate. (R)-2,3-Dihydroxy-3-methylbutanoate + NADP+ <=> 3-Hydroxy-3-methyl-2-oxobutanoic acid + NADPH + H+ (R04440, EC 1.1.1.86). Catalysed by ketol-acid reductoisomerase: ilvC, BPSS0305.
- Alternative to steps 2-3: (S)-2-Acetolactate => (R)-2,3-Dihydroxy-3-methylbutanoate. (R)-2,3-Dihydroxy-3-methylbutanoate + NADP+ <=> (S)-2-Acetolactate + NADPH + H+ (R04439, EC 1.1.1.86). Catalysed by ketol-acid reductoisomerase: ilvC, BPSS0305.
4) (R)-2,3-Dihydroxy-3-methylbutanoate => 3-Methyl-2-oxobutanoic acid. (R)-2,3-Dihydroxy-3-methylbutanoate <=> 3-Methyl-2-oxobutanoic acid + H2O (R04441, EC 4.2.1.9). Catalysed by dihydroxy-acid dehydratase: ilvD (BPSL0969).
5) 3-Methyl-2-oxobutanoic acid <=> L-Valine. L-Valine + 2-Oxoglutarate <=> 3-Methyl-2-oxobutanoic acid + L-Glutamate (R01214, EC 2.6.1.42). Catalysed by branched-chain amino acid aminotransferase: ilvE (BPSL0793), ilvE (BPSS1810).
6) New starting compound: 2-Oxobutanoate => (S)-2-Aceto-2-hydroxybutanoate. Pyruvate + 2-Oxobutanoate <=> (S)-2-Aceto-2-hydroxybutanoate + CO2 (R08648, EC 2.2.1.6). Catalysed by acetolactate synthase I/II/III large subunit: ilvI, ilvG, BPSS0414, BPSS0902, BPSS1879; acetolactate synthase I/III small subunit: ilvH.
7) (S)-2-Aceto-2-hydroxybutanoate <=> (R)-3-Hydroxy-3-methyl-2-oxopentanoate (R05069, EC 1.1.1.86). Catalysed by ketol-acid reductoisomerase: ilvC, BPSS0305.
8) (R)-3-Hydroxy-3-methyl-2-oxopentanoate => (R)-2,3-Dihydroxy-3-methylpentanoate. (R)-2,3-Dihydroxy-3-methylpentanoate + NADP+ <=> (R)-3-Hydroxy-3-methyl-2-oxopentanoate + NADPH + H+ (R05068, EC 1.1.1.86). Catalysed by ketol-acid reductoisomerase: ilvC, BPSS0305.
9) (R)-2,3-Dihydroxy-3-methylpentanoate => (S)-3-Methyl-2-oxopentanoic acid. (R)-2,3-Dihydroxy-3-methylpentanoate <=> (S)-3-Methyl-2-oxopentanoic acid + H2O (R05070, EC 4.2.1.9). Catalysed by dihydroxy-acid dehydratase: ilvD.
10) (S)-3-Methyl-2-oxopentanoic acid <=> L-Isoleucine. L-Isoleucine + 2-Oxoglutarate <=> (S)-3-Methyl-2-oxopentanoic acid + L-Glutamate (R02199, EC 2.6.1.42). Catalysed by branched-chain amino acid aminotransferase: ilvE.

Reaction sequence 2
1) L-Aspartate => 4-Phospho-L-aspartate. ATP + L-Aspartate <=> ADP + 4-Phospho-L-aspartate (R00480, EC 2.7.2.4). Catalysed by aspartate kinase: ask (BPSL2239).
2) 4-Phospho-L-aspartate => L-Aspartate 4-semialdehyde. L-Aspartate 4-semialdehyde + Orthophosphate + NADP+ <=> 4-Phospho-L-aspartate + NADPH + H+ (R02291, EC 1.2.1.11). Catalysed by aspartate-semialdehyde dehydrogenase: asd (BPSS1704).
3) L-Aspartate 4-semialdehyde => (2S,4S)-4-Hydroxy-2,3,4,5-tetrahydrodipicolinate. L-Aspartate 4-semialdehyde + Pyruvate <=> (2S,4S)-4-Hydroxy-2,3,4,5-tetrahydrodipicolinate + H2O (R10147, EC 4.3.3.7). Catalysed by 4-hydroxy-tetrahydrodipicolinate synthase: BPSL0346, BPSL0936, dapA (BPSL2258).
4) (2S,4S)-4-Hydroxy-2,3,4,5-tetrahydrodipicolinate => 2,3,4,5-Tetrahydrodipicolinate. 2,3,4,5-Tetrahydrodipicolinate + NAD+ + H2O <=> (2S,4S)-4-Hydroxy-2,3,4,5-tetrahydrodipicolinate + NADH + H+ (R04198, EC 1.17.1.8). Catalysed by 4-hydroxy-tetrahydrodipicolinate reductase: dapB (BPSL2941). Alternatively: 2,3,4,5-Tetrahydrodipicolinate + NADP+ + H2O <=> (2S,4S)-4-Hydroxy-2,3,4,5-tetrahydrodipicolinate + NADPH + H+ (R04199, EC 1.17.1.8). Catalysed by 4-hydroxy-tetrahydrodipicolinate reductase: dapB.
5) 2,3,4,5-Tetrahydrodipicolinate => N-Succinyl-2-L-amino-6-oxoheptanedioate. Succinyl-CoA + 2,3,4,5-Tetrahydrodipicolinate + H2O <=> CoA + N-Succinyl-2-L-amino-6-oxoheptanedioate (R04365, EC 2.3.1.117). Catalysed by 2,3,4,5-tetrahydropyridine-2,6-dicarboxylate N-succinyltransferase: dapD (BPSL2169).
6) N-Succinyl-2-L-amino-6-oxoheptanedioate => N-Succinyl-LL-2,6-diaminoheptanedioate. N-Succinyl-LL-2,6-diaminoheptanedioate + 2-Oxoglutarate <=> N-Succinyl-2-L-amino-6-oxoheptanedioate + L-Glutamate (R04475, EC 2.6.1.17). Catalysed by acetylornithine/N-succinyldiaminopimelate aminotransferase: BPSL0926; N-succinyldiaminopimelate aminotransferase: BPSL2168.
7) N-Succinyl-LL-2,6-diaminoheptanedioate => LL-2,6-Diaminoheptanedioate. N-Succinyl-LL-2,6-diaminoheptanedioate + H2O <=> Succinate + LL-2,6-Diaminoheptanedioate (R02734, EC 3.5.1.18). Catalysed by succinyl-diaminopimelate desuccinylase: dapE (BPSL2171).
8) LL-2,6-Diaminoheptanedioate <=> meso-2,6-Diaminoheptanedioate (R02735, EC 5.1.1.7). Catalysed by diaminopimelate epimerase: dapF (BPSL0210).
9) meso-2,6-Diaminoheptanedioate => L-Lysine. meso-2,6-Diaminoheptanedioate <=> L-Lysine + CO2 (R00451, EC 4.1.1.20). Catalysed by diaminopimelate decarboxylase: BPSL0486, lysA (BPSL3176), BPSS0303.

Reaction sequence 3
1) Phosphoenolpyruvate + D-Erythrose 4-phosphate => 2-Dehydro-3-deoxy-D-arabino-heptonate 7-phosphate. Phosphoenolpyruvate + D-Erythrose 4-phosphate + H2O <=> 2-Dehydro-3-deoxy-D-arabino-heptonate 7-phosphate + Orthophosphate (R01826, EC 2.5.1.54). Catalysed by 3-deoxy-7-phosphoheptulonate synthase: aroG (BPSL2839), aroG (BPSS1295).
2) 2-Dehydro-3-deoxy-D-arabino-heptonate 7-phosphate => 3-Dehydroquinate. 2-Dehydro-3-deoxy-D-arabino-heptonate 7-phosphate <=> 3-Dehydroquinate + Orthophosphate (R03083, EC 4.2.3.4). Catalysed by 3-dehydroquinate synthase: aroB (BPSL3168).
3) 3-Dehydroquinate => 3-Dehydroshikimate. 3-Dehydroquinate <=> 3-Dehydroshikimate + H2O (R03084, EC 4.2.1.10). Catalysed by 3-dehydroquinate dehydratase II: aroQ1 (BPSL2982), aroQ2 (BPSS0340).
4) 3-Dehydroshikimate => Shikimate. Shikimate + NADP+ <=> 3-Dehydroshikimate + NADPH + H+ (R02413, EC 1.1.1.25). Catalysed by shikimate dehydrogenase: aroE (BPSL2976).
5) Shikimate => Shikimate 3-phosphate. ATP + Shikimate <=> ADP + Shikimate 3-phosphate (R02412, EC 2.7.1.71). Catalysed by shikimate kinase: aroK (BPSL3169).
6) Shikimate 3-phosphate => 5-O-(1-Carboxyvinyl)-3-phosphoshikimate. Phosphoenolpyruvate + Shikimate 3-phosphate <=> Orthophosphate + 5-O-(1-Carboxyvinyl)-3-phosphoshikimate (R03460, EC 2.5.1.19). Catalysed by 3-phosphoshikimate 1-carboxyvinyltransferase: BPSL0683, BPSL0684, aroA_tyrA (BPSL2517).
7) 5-O-(1-Carboxyvinyl)-3-phosphoshikimate => Chorismate. 5-O-(1-Carboxyvinyl)-3-phosphoshikimate <=> Chorismate + Orthophosphate (R01714, EC 4.2.3.5). Catalysed by chorismate synthase: aroC (BPSL1962).

Reaction sequence 4 (genes listed for only part of it)
1) 5-Phospho-alpha-D-ribose 1-diphosphate => 1-(5-Phospho-D-ribosyl)-ATP. 1-(5-Phospho-D-ribosyl)-ATP + Diphosphate <=> ATP + 5-Phospho-alpha-D-ribose 1-diphosphate (R01071, EC 2.4.2.17). Catalysed by ATP phosphoribosyltransferase: hisG (BPSL3140); ATP phosphoribosyltransferase regulatory subunit: BPSL1523.
2) 1-(5-Phospho-D-ribosyl)-ATP => Phosphoribosyl-AMP. 1-(5-Phospho-D-ribosyl)-ATP + H2O <=> Phosphoribosyl-AMP + Diphosphate (R04035, EC 3.6.1.31). Catalysed by phosphoribosyl-ATP pyrophosphohydrolase: hisE (BPSL3131).
3) Phosphoribosyl-AMP => 5-(5-Phospho-D-ribosylaminoformimino)-1-(5-phosphoribosyl)-imidazole-4-carboxamide. Phosphoribosyl-AMP + H2O <=> 5-(5-Phospho-D-ribosylaminoformimino)-1-(5-phosphoribosyl)-imidazole-4-carboxamide (R04037, EC 3.5.4.19). Catalysed by phosphoribosyl-AMP cyclohydrolase: hisI (BPSL3132).
4) 5-(5-Phospho-D-ribosylaminoformimino)-1-(5-phosphoribosyl)-imidazole-4-carboxamide <=> N-(5'-Phospho-D-1'-ribulosylformimino)-5-amino-1-(5''-phospho-D-ribosyl)-4-imidazolecarboxamide (R04640, EC 5.3.1.16). Catalysed by phosphoribosylformimino-5-aminoimidazole carboxamide ribotide isomerase: hisA (BPSL3134).
5) N-(5'-Phospho-D-1'-ribulosylformimino)-5-amino-1-(5''-phospho-D-ribosyl)-4-imidazolecarboxamide => D-erythro-1-(Imidazol-4-yl)glycerol 3-phosphate. N-(5'-Phospho-D-1'-ribulosylformimino)-5-amino-1-(5''-phospho-D-ribosyl)-4-imidazolecarboxamide + L-Glutamine <=> D-erythro-1-(Imidazol-4-yl)glycerol 3-phosphate + 1-(5'-Phosphoribosyl)-5-amino-4-imidazolecarboxamide + L-Glutamate (R04558, EC 4.3.2.10). Catalysed by imidazole glycerol-phosphate synthase subunit HisF: hisF (BPSL3133); imidazole glycerol-phosphate synthase subunit HisH: hisH (BPSL3135).
6) D-erythro-1-(Imidazol-4-yl)glycerol 3-phosphate => 3-(Imidazol-4-yl)-2-oxopropyl phosphate. D-erythro-1-(Imidazol-4-yl)glycerol 3-phosphate <=> 3-(Imidazol-4-yl)-2-oxopropyl phosphate + H2O (R03457, EC 4.2.1.19). Catalysed by imidazoleglycerol-phosphate dehydratase: hisB (BPSL3137).
7) 3-(Imidazol-4-yl)-2-oxopropyl phosphate => L-Histidinol phosphate. L-Histidinol phosphate + 2-Oxoglutarate <=> 3-(Imidazol-4-yl)-2-oxopropyl phosphate + L-Glutamate (R03243, EC 2.6.1.9). Catalysed by histidinol-phosphate aminotransferase: BPSL0518, BPSL1724, hisC (BPSL3138).
8) L-Histidinol phosphate => L-Histidinol. Reaction R03013. No gene is listed for this step.
9) L-Histidinol => L-Histidinal. L-Histidinol + NAD+ <=> L-Histidinal + NADH + H+ (R03012, EC 1.1.1.23). Catalysed by histidinol dehydrogenase: hisD (BPSL3139).
10) L-Histidinal => L-Histidine. L-Histidinal + H2O + NAD+ <=> L-Histidine + NADH + H+ (R01163, EC 1.1.1.23). Catalysed by histidinol dehydrogenase: hisD.

Reaction sequence 5
1) Chorismate => Anthranilate. Chorismate + Ammonia <=> Anthranilate + Pyruvate + H2O (R00985, EC 4.1.3.27). Catalysed by anthranilate synthase component I: trpE (BPSL3050); anthranilate synthase component II: trpG (BPSL3051). Alternatively: Chorismate + L-Glutamine <=> Anthranilate + Pyruvate + L-Glutamate (R00986, EC 4.1.3.27). Catalysed by anthranilate synthase component I: trpE; anthranilate synthase component II: trpG.
2) Anthranilate => N-(5-Phospho-D-ribosyl)anthranilate. N-(5-Phospho-D-ribosyl)anthranilate + Diphosphate <=> Anthranilate + 5-Phospho-alpha-D-ribose 1-diphosphate (R01073, EC 2.4.2.18). Catalysed by anthranilate phosphoribosyltransferase: trpD (BPSL3052).
3) N-(5-Phospho-D-ribosyl)anthranilate <=> 1-(2-Carboxyphenylamino)-1-deoxy-D-ribulose 5-phosphate (R03509, EC 5.3.1.24). Catalysed by phosphoribosylanthranilate isomerase: trpF (BPSS1700).
4) 1-(2-Carboxyphenylamino)-1-deoxy-D-ribulose 5-phosphate => Indoleglycerol phosphate. 1-(2-Carboxyphenylamino)-1-deoxy-D-ribulose 5-phosphate <=> Indoleglycerol phosphate + CO2 + H2O (R03508, EC 4.1.1.48). Catalysed by indole-3-glycerol phosphate synthase: trpC (BPSL3053).
5) Indoleglycerol phosphate => L-Tryptophan. L-Serine + Indoleglycerol phosphate <=> L-Tryptophan + D-Glyceraldehyde 3-phosphate + H2O (R02722, EC 4.2.1.20). Catalysed by tryptophan synthase alpha chain: trpA (BPSS1697); tryptophan synthase beta chain: trpB (BPSS1699).

Reaction sequence 6
1) L-Glutamate => N-Acetyl-L-glutamate. Acetyl-CoA + L-Glutamate <=> CoA + N-Acetyl-L-glutamate (R00259, EC 2.3.1.1). Catalysed by glutamate N-acetyltransferase / amino-acid N-acetyltransferase: argJ (BPSL3015); amino-acid N-acetyltransferase: BPSL2325.
2) N-Acetyl-L-glutamate => N-Acetyl-L-glutamate 5-phosphate. ATP + N-Acetyl-L-glutamate <=> ADP + N-Acetyl-L-glutamate 5-phosphate (R02649, EC 2.7.2.8). Catalysed by acetylglutamate kinase: argB (BPSL0200).
3) N-Acetyl-L-glutamate 5-phosphate => N-Acetyl-L-glutamate 5-semialdehyde. N-Acetyl-L-glutamate 5-semialdehyde + Orthophosphate + NADP+ <=> N-Acetyl-L-glutamate 5-phosphate + NADPH + H+ (R03443, EC 1.2.1.38). Catalysed by N-acetyl-gamma-glutamyl-phosphate reductase: argC (BPSL3246).
4) N-Acetyl-L-glutamate 5-semialdehyde => N-Acetylornithine. N-Acetylornithine + 2-Oxoglutarate <=> N-Acetyl-L-glutamate 5-semialdehyde + L-Glutamate (R02283, EC 2.6.1.11). Catalysed by acetylornithine/N-succinyldiaminopimelate aminotransferase: BPSL0926.
5) N-Acetylornithine => L-Ornithine. N-Acetylornithine + H2O <=> Acetate + L-Ornithine (R00669, EC 3.5.1.16). Catalysed by acetylornithine deacetylase: BPSL2101. Alternatively: N-Acetylornithine + L-Glutamate <=> L-Ornithine + N-Acetyl-L-glutamate (R02282, EC 2.3.1.35). Catalysed by glutamate N-acetyltransferase / amino-acid N-acetyltransferase: argJ.

Reaction sequence 7
1) Glycerone phosphate <=> D-Glyceraldehyde 3-phosphate. D-Glyceraldehyde 3-phosphate <=> Glycerone phosphate (R01015, EC 5.3.1.1). Catalysed by triosephosphate isomerase (TIM): tpiA (BPSL1209).
2) D-Glyceraldehyde 3-phosphate <=> 3-Phospho-D-glyceroyl phosphate. D-Glyceraldehyde 3-phosphate + Orthophosphate + NAD+ <=> 3-Phospho-D-glyceroyl phosphate + NADH + H+ (R01061, EC 1.2.1.12). Catalysed by glyceraldehyde 3-phosphate dehydrogenase (phosphorylating): gapA (BPSL2952).
3) 3-Phospho-D-glyceroyl phosphate <=> 3-Phospho-D-glycerate. ATP + 3-Phospho-D-glycerate <=> ADP + 3-Phospho-D-glyceroyl phosphate (R01512, EC 2.7.2.3). Catalysed by phosphoglycerate kinase: pgk (BPSL0796).
4) 3-Phospho-D-glycerate <=> 2-Phospho-D-glycerate. 2-Phospho-D-glycerate <=> 3-Phospho-D-glycerate (R01518, EC 5.4.2.11). Catalysed by 2,3-bisphosphoglycerate-dependent phosphoglycerate mutase: gpmA (BPSL0443); 2,3-bisphosphoglycerate-dependent phosphoglycerate mutase: BPSL2902.
5) 2-Phospho-D-glycerate <=> Phosphoenolpyruvate. 2-Phospho-D-glycerate <=> Phosphoenolpyruvate + H2O (R00658, EC 4.2.1.11). Catalysed by enolase 1/2/3: eno (BPSL2270).
6) Phosphoenolpyruvate => Pyruvate. ATP + Pyruvate <=> ADP + Phosphoenolpyruvate (R00200, EC 2.7.1.40). Catalysed by pyruvate kinase: pykA (BPSL0797), pyk (BPSS0128).

Reaction sequence 8
1) L-Aspartate => 4-Phospho-L-aspartate. Reaction R00480 (ask), as in step 1 of reaction sequence 2.
2) 4-Phospho-L-aspartate => L-Aspartate 4-semialdehyde. Reaction R02291 (asd), as in step 2 of reaction sequence 2.
3) L-Aspartate 4-semialdehyde => L-Homoserine. L-Homoserine + NAD+ <=> L-Aspartate 4-semialdehyde + NADH + H+ (R01773, EC 1.1.1.3). Catalysed by homoserine dehydrogenase: hom (BPSL1477). Alternatively: L-Homoserine + NADP+ <=> L-Aspartate 4-semialdehyde + NADPH + H+ (R01775, EC 1.1.1.3). Catalysed by homoserine dehydrogenase: hom.
4) L-Homoserine => O-Phospho-L-homoserine. ATP + L-Homoserine <=> ADP + O-Phospho-L-homoserine (R01771, EC 2.7.1.39). Catalysed by homoserine kinase type II: thrB (BPSS1779).
5) O-Phospho-L-homoserine => L-Threonine. O-Phospho-L-homoserine + H2O <=> L-Threonine + Orthophosphate (R01466, EC 4.2.3.1). Catalysed by threonine synthase: thrC (BPSL1478).

Reaction sequence 9
1) D-Fructose 6-phosphate + D-Glyceraldehyde 3-phosphate <=> D-Erythrose 4-phosphate + D-Xylulose 5-phosphate (R01067, EC 2.2.1.1). Catalysed by transketolase: BPSL2222, BPSL2223, tktA (BPSL2953).
2) D-Erythrose 4-phosphate + D-Fructose 6-phosphate <=> Sedoheptulose 7-phosphate + D-Glyceraldehyde 3-phosphate. Sedoheptulose 7-phosphate + D-Glyceraldehyde 3-phosphate <=> D-Erythrose 4-phosphate + D-Fructose 6-phosphate (R08575, EC 2.2.1.2). Catalysed by transaldolase: talB (BPSL1095).
3) Sedoheptulose 7-phosphate + D-Glyceraldehyde 3-phosphate <=> D-Ribose 5-phosphate + D-Xylulose 5-phosphate (R01641, EC 2.2.1.1). Catalysed by transketolase: BPSL2222, BPSL2223, tktA.
4) D-Xylulose 5-phosphate <=> D-Ribulose 5-phosphate. D-Ribulose 5-phosphate <=> D-Xylulose 5-phosphate (R01529, EC 5.1.3.1). Catalysed by ribulose-phosphate 3-epimerase: BPSL3048.
5) D-Ribulose 5-phosphate <=> D-Ribose 5-phosphate. D-Ribose 5-phosphate <=> D-Ribulose 5-phosphate (R01056, EC 5.3.1.6). Catalysed by ribose 5-phosphate isomerase A: rpiA (BPSL1871); ribose 5-phosphate isomerase B: BPSS0254.

Reaction sequence 10
1) 3-Phospho-D-glycerate <=> 3-Phosphonooxypyruvate. 3-Phospho-D-glycerate + NAD+ <=> 3-Phosphonooxypyruvate + NADH + H+ (R01513, EC 1.1.1.95). Catalysed by D-3-phosphoglycerate dehydrogenase / 2-oxoglutarate reductase: BPSL0116, serA (BPSL1250).
2) 3-Phosphonooxypyruvate <=> O-Phospho-L-serine. O-Phospho-L-serine + 2-Oxoglutarate <=> 3-Phosphonooxypyruvate + L-Glutamate (R04173, EC 2.6.1.52). Catalysed by phosphoserine aminotransferase: BPSL2219, serC (BPSL2519).
3) O-Phospho-L-serine => L-Serine. O-Phospho-L-serine + H2O <=> L-Serine + Orthophosphate (R00582, EC 3.1.3.3). Catalysed by phosphoserine phosphatase: BPSL1543.

Reaction sequence 11
1) Chorismate <=> Prephenate (R01715, EC 5.4.99.5). Catalysed by chorismate mutase: BPSL2555; chorismate mutase / prephenate dehydratase: pheA (BPSL2518).
2) Prephenate => Phenylpyruvate. Prephenate <=> Phenylpyruvate + H2O + CO2 (R01373, EC 4.2.1.51, 4.2.1.91). Catalysed by cyclohexadienyl dehydratase: pheC (BPSL3392); chorismate mutase / prephenate dehydratase: pheA.
3) Phenylpyruvate => L-Phenylalanine. L-Phenylalanine + 2-Oxoglutarate <=> Phenylpyruvate + L-Glutamate (R00694, EC 2.6.1.57, 2.6.1.9). Catalysed by histidinol-phosphate aminotransferase: BPSL0518, BPSL1724, hisC; aromatic-amino-acid transaminase: tyrB (BPSS0355), tyrB1 (BPSS0808), tyrB2 (BPSS2200).

Reaction sequence 12
1) Oxaloacetate + Acetyl-CoA => Citrate. Citrate + CoA <=> Acetyl-CoA + H2O + Oxaloacetate (R00351, EC 2.3.3.1, 2.3.3.5). Catalysed by citrate synthase: BPSL0890, gltA (BPSS1715); 2-methylcitrate synthase: prpC (BPSS0207).
2) Citrate => Isocitrate. Citrate <=> cis-Aconitate + H2O (R01325, EC 4.2.1.3). Catalysed by aconitate hydratase: citB (BPSS1726). Then: Isocitrate <=> cis-Aconitate + H2O (R01900, EC 4.2.1.3). Catalysed by aconitate hydratase: citB. Alternatively: Citrate <=> Isocitrate (R01324, EC 4.2.1.3). Catalysed by aconitate hydratase: citB.
3) Isocitrate => 2-Oxoglutarate. Isocitrate + NADP+ <=> Oxalosuccinate + NADPH + H+ (R01899, EC 1.1.1.42). Catalysed by isocitrate dehydrogenase: icd (BPSL0896). Then: Oxalosuccinate <=> 2-Oxoglutarate + CO2 (R00268, EC 1.1.1.42). Catalysed by isocitrate dehydrogenase: icd. Alternatively: Isocitrate + NADP+ <=> 2-Oxoglutarate + CO2 + NADPH + H+ (R00267, EC 1.1.1.42). Catalysed by isocitrate dehydrogenase: icd.

Reaction sequence 13
1) L-Glutamate => L-Glutamyl 5-phosphate. ATP + L-Glutamate <=> ADP + L-Glutamyl 5-phosphate (R00239, EC 2.7.2.11). Catalysed by glutamate 5-kinase: proB (BPSL3002).
2) L-Glutamyl 5-phosphate => L-Glutamate 5-semialdehyde. L-Glutamate 5-semialdehyde + Orthophosphate + NADP+ <=> L-Glutamyl 5-phosphate + NADPH + H+ (R03313, EC 1.2.1.41). Catalysed by glutamate-5-semialdehyde dehydrogenase: proA (BPSL2935).
3) L-Glutamate 5-semialdehyde => (S)-1-Pyrroline-5-carboxylate. L-Glutamate 5-semialdehyde <=> (S)-1-Pyrroline-5-carboxylate + H2O (R03314). Non-enzymatic.
4) (S)-1-Pyrroline-5-carboxylate => L-Proline. L-Proline + NADP+ <=> (S)-1-Pyrroline-5-carboxylate + NADPH + H+ (R01251, EC 1.5.1.2). Catalysed by pyrroline-5-carboxylate reductase: BPSL2847.

Reaction sequence 14
1) Carbamoyl phosphate + L-Ornithine => L-Citrulline. Carbamoyl phosphate + L-Ornithine <=> Orthophosphate + L-Citrulline (R01398, EC 2.1.3.3). Catalysed by ornithine carbamoyltransferase: argF (BPSL0869), arcB (BPSL1744).
2) L-Citrulline + L-Aspartate => N-(L-Arginino)succinate. ATP + L-Citrulline + L-Aspartate <=> AMP + Diphosphate + N-(L-Arginino)succinate (R01954, EC 6.3.4.5). Catalysed by argininosuccinate synthase: argG (BPSL0298), BPSL1721.
3) N-(L-Arginino)succinate => L-Arginine + Fumarate. N-(L-Arginino)succinate <=> Fumarate + L-Arginine (R01086, EC 4.3.2.1). Catalysed by argininosuccinate lyase: argH (BPSL1006), BPSL1715, BPSL1720, BPSL2214.

Reaction sequence 15
1) L-Serine => O-Acetyl-L-serine. L-Serine + Acetyl-CoA <=> O-Acetyl-L-serine + CoA (R00586, EC 2.3.1.30). Catalysed by serine O-acetyltransferase: BPSL2248, BPSS0038, BPSS1344.
2) O-Acetyl-L-serine + Hydrogen sulfide => L-Cysteine. O-Acetyl-L-serine + Hydrogen sulfide <=> L-Cysteine + Acetate (R00897, EC 2.5.1.47). Catalysed by cysteine synthase: BPSL1716.

Reaction sequence 16 (genes listed for only part of it)
1) L-Aspartate => 4-Phospho-L-aspartate. Reaction R00480 (ask), as in step 1 of reaction sequence 2.
2) 4-Phospho-L-aspartate => L-Aspartate 4-semialdehyde. Reaction R02291 (asd), as in step 2 of reaction sequence 2.
3) L-Aspartate 4-semialdehyde => L-Homoserine. Reaction R01773 (hom), as in step 3 of reaction sequence 8. Alternatively: Reaction R01775 (hom), as in step 3 of reaction sequence 8.
4) L-Homoserine => O-Succinyl-L-homoserine. Succinyl-CoA + L-Homoserine <=> CoA + O-Succinyl-L-homoserine (R01777, EC 2.3.1.46). Catalysed by homoserine O-acetyltransferase/O-succinyltransferase: BPSL0197.
5) O-Succinyl-L-homoserine => L-Cystathionine. Reaction R03260. No gene is listed for this step.
6) From the product of step 3: L-Homoserine => O-Phospho-L-homoserine. Reaction R01771 (thrB), as in step 4 of reaction sequence 8.
7) O-Phospho-L-homoserine => L-Cystathionine. Reaction R13363. No gene is listed for this step.
8) L-Cystathionine => L-Homocysteine. L-Cystathionine + H2O <=> L-Homocysteine + Ammonia + Pyruvate (R01286, EC 4.4.1.13). Catalysed by cysteine-S-conjugate beta-lyase: BPSL1542.
9) L-Homocysteine => L-Methionine. 5-Methyltetrahydrofolate + L-Homocysteine <=> Tetrahydrofolate + L-Methionine (R00946, EC 2.1.1.13). Catalysed by 5-methyltetrahydrofolate--homocysteine methyltransferase: metH1 (BPSL0385), metH2 (BPSL0386). Alternatively: 5-Methyltetrahydropteroyltri-L-glutamate + L-Homocysteine <=> Tetrahydropteroyltri-L-glutamate + L-Methionine (R04405, EC 2.1.1.14). Catalysed by 5-methyltetrahydropteroyltriglutamate--homocysteine methyltransferase: metE (BPSL2545).

Reaction sequence 17 (genes listed for only part of it)
1) Pyruvate => (R)-2-Methylmalate. Reaction R07399. No gene is listed for this step.
2) (R)-2-Methylmalate => 2-Methylmaleate. (R)-2-Methylmalate <=> 2-Methylmaleate + H2O (R03896, EC 4.2.1.35). Catalysed by 3-isopropylmalate/(R)-2-methylmalate dehydratase large subunit: leuC (BPSS1707); 3-isopropylmalate/(R)-2-methylmalate dehydratase small subunit: leuD (BPSS1706).
3) 2-Methylmaleate => D-erythro-3-Methylmalate. 2-Methylmaleate + H2O <=> D-erythro-3-Methylmalate (R03898, EC 4.2.1.35). Catalysed by 3-isopropylmalate/(R)-2-methylmalate dehydratase large subunit: leuC; 3-isopropylmalate/(R)-2-methylmalate dehydratase small subunit: leuD.
4) D-erythro-3-Methylmalate => 2-Oxobutanoate. 2-Oxobutanoate + CO2 + NADH + H+ <=> D-erythro-3-Methylmalate + NAD+ (R00994, EC 1.1.1.85). Catalysed by 3-isopropylmalate dehydrogenase: leuB (BPSS1705).

Reaction sequence 18 (genes listed for only part of it)
1) D-Ribulose 5-phosphate + Formaldehyde <=> D-arabino-Hex-3-ulose 6-phosphate. Reaction R05338. No gene is listed for this step.
2) D-arabino-Hex-3-ulose 6-phosphate <=> D-Fructose 6-phosphate. Reaction R05339. No gene is listed for this step.
3) D-Fructose 6-phosphate <=> D-Fructose 1,6-bisphosphate. ATP + D-Fructose 6-phosphate <=> ADP + D-Fructose 1,6-bisphosphate (R00756, EC 2.7.1.11). Catalysed by 6-phosphofructokinase 2: BPSS1957.
4) D-Fructose 1,6-bisphosphate <=> D-Glyceraldehyde 3-phosphate. D-Fructose 1,6-bisphosphate <=> Glycerone phosphate + D-Glyceraldehyde 3-phosphate (R01068, EC 4.1.2.13). Catalysed by fructose-bisphosphate aldolase, class II: cbbA (BPSL0798).

Further reactions
- N-Acetyl-L-citrulline => L-Citrulline. N-Acetyl-L-citrulline + H2O <=> Acetate + L-Citrulline (R09107, EC 3.5.1.16). Catalysed by acetylornithine deacetylase: BPSL2101.
- L-Threonine => 2-Oxobutanoate. L-Threonine <=> 2-Oxobutanoate + Ammonia (R00996, EC 4.3.1.19). Catalysed by threonine dehydratase: ilvA (BPSL0633), BPSL2102, BPSS1279.
- L-Methionine => S-Adenosyl-L-methionine. Orthophosphate + Diphosphate + S-Adenosyl-L-methionine <=> ATP + L-Methionine + H2O (R00177, EC 2.5.1.6). Catalysed by S-adenosylmethionine synthetase: metK (BPSL0212).
- S-Adenosyl-L-homocysteine => S-Ribosyl-L-homocysteine. S-Adenosyl-L-homocysteine + H2O <=> S-Ribosyl-L-homocysteine + Adenine (R00194, EC 3.2.2.9). Catalysed by adenosylhomocysteine nucleosidase: BPSL1978.
- 3-(4-Hydroxyphenyl)pyruvate => L-Tyrosine. L-Tyrosine + 2-Oxoglutarate <=> 3-(4-Hydroxyphenyl)pyruvate + L-Glutamate (R00734, EC 2.6.1.57, 2.6.1.9). Catalysed by histidinol-phosphate aminotransferase: BPSL0518, BPSL1724, hisC; aromatic-amino-acid transaminase: tyrB, tyrB1, tyrB2.
- Prephenate => L-Arogenate. Oxaloacetate + L-Arogenate <=> L-Aspartate + Prephenate (R01731, EC 2.6.1.57). Catalysed by aromatic-amino-acid transaminase: tyrB, tyrB1, tyrB2.
- L-Arogenate => L-Phenylalanine. L-Arogenate <=> L-Phenylalanine + H2O + CO2 (R00691, EC 4.2.1.51, 4.2.1.91). Catalysed by cyclohexadienyl dehydratase: pheC; chorismate mutase / prephenate dehydratase: pheA.
- D-Ribose 5-phosphate => 5-Phospho-alpha-D-ribose 1-diphosphate. ATP + D-Ribose 5-phosphate <=> AMP + 5-Phospho-alpha-D-ribose 1-diphosphate (R01049, EC 2.7.6.1). Catalysed by ribose-phosphate pyrophosphokinase: prs (BPSL0521).
- L-Aspartate 4-semialdehyde => L-2,4-Diaminobutanoate. L-Glutamate + L-Aspartate 4-semialdehyde <=> 2-Oxoglutarate + L-2,4-Diaminobutanoate (R06977, EC 2.6.1.76). Catalysed by diaminobutyrate-2-oxoglutarate transaminase: BPSL0476, BPSS1635.
- 3-Methyl-2-oxobutanoic acid => alpha-Isopropylmalate. alpha-Isopropylmalate + CoA <=> Acetyl-CoA + 3-Methyl-2-oxobutanoic acid + H2O (R01213, EC 2.3.3.13). Catalysed by 2-isopropylmalate synthase: BPSL0507, leuA (BPSL1201).
- alpha-Isopropylmalate => (2R,3S)-3-Isopropylmalate. (2R,3S)-3-Isopropylmalate <=> alpha-Isopropylmalate (R10170, EC 4.2.1.33). Catalysed by 3-isopropylmalate/(R)-2-methylmalate dehydratase large subunit: leuC; 3-isopropylmalate/(R)-2-methylmalate dehydratase small subunit: leuD.
- (2R,3S)-3-Isopropylmalate => 4-Methyl-2-oxopentanoate. (2R,3S)-3-Isopropylmalate + NAD+ <=> 4-Methyl-2-oxopentanoate + CO2 + NADH + H+ (R10052, EC 1.1.1.85). Catalysed by 3-isopropylmalate dehydrogenase: leuB.
- L-Aspartate => L-Asparagine. ATP + L-Aspartate + L-Glutamine + H2O <=> AMP + Diphosphate + L-Asparagine + L-Glutamate (R00578, EC 6.3.5.4). Catalysed by asparagine synthase (glutamine-hydrolysing): BPSL0682, asnO (BPSS0163), BPSS0677.
- L-Glutamate => L-Glutamine. ATP + L-Glutamate + Ammonia <=> ADP + Orthophosphate + L-Glutamine (R00253, EC 6.3.1.2). Catalysed by glutamine synthetase: glnA (BPSL2318), BPSL2336, BPSS0469.
- L-Glutamine => L-Glutamate. 2 L-Glutamate + NADP+ <=> L-Glutamine + 2-Oxoglutarate + NADPH + H+ (R00114, EC 1.4.1.13). Catalysed by glutamate synthase (NADPH) large chain: glt1 (BPSL3159); glutamate synthase (NADPH) small chain: glt2 (BPSL3158).
- L-Threonine <=> Glycine. L-Threonine <=> Glycine + Acetaldehyde (R00751, EC 4.1.2.48). Catalysed by threonine aldolase: BPSL1714, ltaE (BPSS0236).
- Glycine <=> L-Serine. 5,10-Methylenetetrahydrofolate + Glycine + H2O <=> Tetrahydrofolate + L-Serine (R00945, EC 2.1.2.1). Catalysed by glycine hydroxymethyltransferase: glyA (BPSL2758), glyA (BPSS0547).
- L-Serine => Pyruvate. L-Serine <=> Pyruvate + Ammonia (R00220, EC 4.3.1.17, 4.3.1.19). Catalysed by L-serine dehydratase: sdaA (BPSL3364), sdaB (BPSS1370); threonine dehydratase: ilvA, BPSL2102, BPSS1279.
- 2-Oxoglutarate <=> L-Glutamate. L-Alanine + 2-Oxoglutarate <=> Pyruvate + L-Glutamate (R00258, EC 2.6.1.2). Catalysed by alanine-synthesizing transaminase: BPSL1476.
- (S)-1-Pyrroline-5-carboxylate => L-Proline. L-Proline + NAD+ <=> (S)-1-Pyrroline-5-carboxylate + NADH + H+ (R01248, EC 1.5.1.2). Catalysed by pyrroline-5-carboxylate reductase: BPSL2847.
- O-Phospho-L-serine => L-Cysteine. O-Phospho-L-serine + Hydrogen sulfide <=> L-Cysteine + Orthophosphate (R07274, EC 2.5.1.47). Catalysed by cysteine synthase: BPSL1716.
- L-Phenylalanine => L-Tyrosine. Tetrahydrobiopterin + L-Phenylalanine + Oxygen <=> Dihydrobiopterin + L-Tyrosine + H2O (R01795, EC 1.14.16.1). Catalysed by phenylalanine-4-hydroxylase: phhA (BPSL3424).
- O-Acetyl-L-serine => S-Sulfo-L-cysteine. O-Acetyl-L-serine + Thiosulfate <=> S-Sulfo-L-cysteine + Acetate (R03132, EC 2.5.1.144). Catalysed by S-sulfo-L-cysteine synthase (O-acetyl-L-serine-dependent): cysM (BPSL2507).
- L-Histidinol => L-Histidine. L-Histidinol + 2 NAD+ + H2O <=> L-Histidine + 2 NADH + 2 H+ (R01158, EC 1.1.1.23). Catalysed by histidinol dehydrogenase: hisD.
- L-Leucine <=> 4-Methyl-2-oxopentanoate. L-Leucine + 2-Oxoglutarate <=> 4-Methyl-2-oxopentanoate + L-Glutamate (R01090, EC 2.6.1.42). Catalysed by branched-chain amino acid aminotransferase: ilvE.

The pathway described above: Biosynthesis of amino acids - Burkholderia pseudomallei K96243
KEGG pathway bps01230
Class: Pathway map

This map presents a modular architecture of the biosynthesis pathways of twenty amino acids, which may be viewed as consisting of the core part and its extensions. The core part is the KEGG module for conversion of three-carbon compounds from glyceraldehyde-3P to pyruvate, together with the pathways around serine and glycine. This KEGG module is the most conserved one in the KEGG MODULE database and is found in almost all the completely sequenced genomes. The extensions are the pathways containing the reaction modules RM001, RM033, RM032, and RM002 for biosynthesis of branched-chain amino acids (left) and basic amino acids (bottom), and the pathways for biosynthesis of histidine and aromatic amino acids (top right). It is interesting to note that the so-called essential amino acids that cannot be synthesized in human and other organisms generally appear in these extensions. Furthermore, the bottom extension of basic amino acids appears to be most divergent containing multiple pathways for lysine biosynthesis and multiple gene sets for arginine biosynthesis.

Modules complete in this genome
- Valine/isoleucine biosynthesis, pyruvate => valine / 2-oxobutanoate => isoleucine (M00019)
- Serine biosynthesis, glycerate-3P => serine (M00020)
- Cysteine biosynthesis, serine => cysteine (M00021)
- Shikimate pathway, phosphoenolpyruvate + erythrose-4P => chorismate (M00022)
- Tryptophan biosynthesis, chorismate => tryptophan (M00023)
- Phenylalanine biosynthesis, chorismate => phenylpyruvate => phenylalanine (M00024)
- Histidine biosynthesis, PRPP => histidine (M00026)
- Ornithine biosynthesis, glutamate => ornithine (M00028)
- Citrate cycle, first carbon oxidation, oxaloacetate => 2-oxoglutarate (M00010)
- Glycolysis, core module involving three-carbon compounds (M00002)
- PRPP biosynthesis, ribose-5P => PRPP (M00005)
- Pentose phosphate pathway, non-oxidative phase, fructose-6P => ribose-5P (M00007)
- Proline biosynthesis, glutamate => proline (M00015)
- Lysine biosynthesis, succinyl-DAP pathway, aspartate => lysine (M00016)
- Threonine biosynthesis, aspartate => homoserine => threonine (M00018)
- Isoleucine biosynthesis, threonine => 2-oxobutanoate => isoleucine (M00570)
- Leucine biosynthesis, 2-oxoisovalerate => 2-oxoisocaproate (M00432)
- Arginine biosynthesis, ornithine => arginine (M00844)
